AGORA2 Staphylococcus aureus M1255: Pyrimidine synthesis
Organism: Staphylococcus aureus M1255
23 reactions and 14 genes.

- 2 ATP + L-glutamine + H2O + Bicarbonate => 2 ADP + Carbamoyl phosphate + L-glutamate + 2 H+ + phosphate in the cytosol. Carbamoyl-Phosphate Synthase (Glutamine-Hydrolysing) (EC 6.3.5.5), encoded by 1158481.3.1148_4.peg or 1158481.3.1149_1.peg.
- L-aspartate + Carbamoyl phosphate => N-Carbamoyl-L-aspartate + H+ + phosphate in the cytosol. aspartate carbamoyltransferase (EC 2.1.3.2), encoded by 1158481.3.1146_5.peg.
- (S)-dihydroorotate + H2O <=> N-Carbamoyl-L-aspartate + H+ in the cytosol. Dihydroorotase (EC 3.5.2.3), encoded by 1158481.3.1147_6.peg.
- ATP + L-glutamine + H2O + UTP => ADP + CTP + L-glutamate + 2 H+ + phosphate in the cytosol. CTP Synthase (Glutamine) (EC 6.3.4.2), encoded by 1158481.3.2117_19.peg.
- (S)-dihydroorotate + Ubiquinone-8 => Orotate + Ubiquinol-8 in the cytosol. dihydoorotic acid dehydrogenase (quinone8) (EC 1.3.5.2), encoded by 1158481.3.2568_12.peg.
- Orotate + 5-Phospho-alpha-D-ribose 1-diphosphate => Orotidine 5-phosphate + Diphosphate in the cytosol. Orotidine-5-phosphate pyrophosphate phosphoribosyltransferase (EC 2.4.2.10), encoded by 1158481.3.1151_13.peg.
- H+ + Orotidine 5-phosphate => CO2 + UMP in the cytosol. Orotidine-5-Phosphate Decarboxylase (EC 4.1.1.23), encoded by 1158481.3.1150_14.peg.
- (S)-dihydroorotate + Menaquinone 8 => Menaquinol 8 + Orotate in the cytosol. dihydroorotic acid (menaquinone-8) (EC 1.3.5.2), encoded by 1158481.3.2568_12.peg.
- ATP + Uridine => ADP + H+ + UMP in the cytosol. Uridine Kinase (ATP:Uridine) (EC 2.7.1.213, 2.7.1.48), encoded by U7G_RS11750.
- Cytidine + dCTP => CMP + dCDP + H+ in the cytosol. cytidine kinase (dCTP:Cytidine) (EC 2.7.1.48), encoded by U7G_RS11750.
- Cytidine + dUTP => CMP + dUDP + H+ in the cytosol. cytidine kinase (dUTP:Cytidine) (EC 2.7.1.48), encoded by U7G_RS11750.
- Cytidine + dATP => CMP + dADP + H+ in the cytosol. cytidine kinase (dATP:Cytidine) (EC 2.7.1.48), encoded by U7G_RS11750.
- Cytidine + dGTP => CMP + dGDP + H+ in the cytosol. cytidine kinase (dGTP:Cytidine) (EC 2.7.1.48), encoded by U7G_RS11750.
- Cytidine + dTTP => CMP + dTDP + H+ in the cytosol. cytidine kinase (dTTP:Cytidine) (EC 2.7.1.48), encoded by U7G_RS11750.
- GTP + Uridine => GDP + H+ + UMP in the cytosol. uridine kinase (GTP:Uridine) (EC 2.7.1.48), encoded by U7G_RS11750.
- ITP(3-) + Uridine => H+ + IDP(3-) + UMP in the cytosol. uridine kinase (ITP:Uridine) (EC 2.7.1.48), encoded by U7G_RS11750.
- Uridine + UTP => H+ + UDP + UMP in the cytosol. uridine kinase (UTP:Uridine) (EC 2.7.1.48), encoded by U7G_RS11750.
- dCTP + Uridine => dCDP + H+ + UMP in the cytosol. uridine kinase (dCTP:Uridine) (EC 2.7.1.48), encoded by U7G_RS11750.
- dUTP + Uridine => dUDP + H+ + UMP in the cytosol. uridine kinase (dUTP:Uridine) (EC 2.7.1.48), encoded by U7G_RS11750.
- dATP + Uridine => dADP + H+ + UMP in the cytosol. uridine kinase (dATP:Uridine) (EC 2.7.1.48), encoded by U7G_RS11750.
- dGTP + Uridine => dGDP + H+ + UMP in the cytosol. uridine kinase (dGTP:Uridine) (EC 2.7.1.48), encoded by U7G_RS11750.
- dTTP + Uridine => dTDP + H+ + UMP in the cytosol. uridine kinase (dTTP:Uridine) (EC 2.7.1.48), encoded by U7G_RS11750.
- alpha-D-Ribose 5-phosphate + uracil <=> H2O + Pseudouridine 5-phosphate in the cytosol. yUMP synthetase (EC 4.2.1.70), encoded by (U7G_RS09605 and U7G_RS15065) or (unknown gene and U7G_RS09210 and U7G_RS11155 and unknown gene and U7G_RS12530 and unknown gene).

Genes: 1158481.3.1146_5.peg, 1158481.3.1148_4.peg, 1158481.3.1149_1.peg, 1158481.3.2117_19.peg, 1158481.3.2568_12.peg, 1158481.3.1147_6.peg, 1158481.3.1150_14.peg, 1158481.3.1151_13.peg, U7G_RS11750, U7G_RS09605, U7G_RS15065, U7G_RS09210, U7G_RS11155, U7G_RS12530